Unassigned in Parabacteroides gordonii DSM 23371
Subsystem of AGORA 1.03 Parabacteroides gordonii DSM 23371, a genome-scale metabolic model of Parabacteroides gordonii DSM 23371. It holds 4 reactions and 7 genes.

- H+ + Oxaloacetate => CO2 + pyruvate in the cytosol. Oxaloacetate Decarboxylase (EC 1.1.1.38, 1.1.1.40, 4.1.1.3), encoded by g.207225.CDS.4534 or g.207225.CDS.2498 or (g.207225.CDS.744 or g.207225.CDS.4295).
- ATP + D-glycerate => 3-Phospho-D-glycerate + ADP + H+ in the cytosol. ATP:(R)-Glycerate 3-Phosphotransferase Ec:2.7.1.31, encoded by g.207225.CDS.3033 or g.207225.CDS.5004.
- Isocitrate + NADP+ <=> oxalatosuccinate(3-) + H+ + NADPH in the cytosol. Isocitrate:NADP+ Oxidoreductase (Decarboxylating) Ec:1.1.1.42, encoded by g.207225.CDS.102.
- oxalatosuccinate(3-) + H+ => 2-Oxoglutarate + CO2 in the cytosol. Oxalosuccinate:NADP+ Oxidoreductase (Decarboxylating) Ec:1.1.1.42, encoded by g.207225.CDS.102.